A KEGG organism pathway
Organism: Viridibacillus arvi (Prokaryotes > Bacteria > Bacilli > Viridibacillus) (part 2 of 2)
Projected from a reference pathway through KEGG orthologs, so not all of it need apply to this organism.

Reaction sequence 13 (genes listed for only part of it)
Step 4: Adenosyl cobinamide => Adenosyl cobinamide phosphate. Adenosyl cobinamide + ATP <=> Adenosyl cobinamide phosphate + ADP (R05221, EC 2.7.1.156). Catalysed by adenosylcobinamide kinase / adenosylcobinamide-phosphate guanylyltransferase: JNUCC6_17410, JNUCC6_17425. Alternatively: Adenosyl cobinamide + GTP <=> Adenosyl cobinamide phosphate + GDP (R06558, EC 2.7.1.156). Catalysed by adenosylcobinamide kinase / adenosylcobinamide-phosphate guanylyltransferase: JNUCC6_17410, JNUCC6_17425.
Alternative to steps 3-4: Adenosyl cobyrinate hexaamide => Adenosyl cobinamide phosphate. Adenosyl cobyrinate hexaamide + D-1-Aminopropan-2-ol O-phosphate + ATP <=> Adenosyl cobinamide phosphate + ADP + Orthophosphate (R06529, EC 6.3.1.10). Catalysed by adenosylcobinamide-phosphate synthase: cobD.
Step 5: Adenosyl cobinamide phosphate => Adenosine-GDP-cobinamide. Adenosyl cobinamide phosphate + GTP <=> Adenosine-GDP-cobinamide + Diphosphate (R05222, EC 2.7.7.62). Catalysed by adenosylcobinamide kinase / adenosylcobinamide-phosphate guanylyltransferase: JNUCC6_17410, JNUCC6_17425.
Step 6: New starting compound: Dimethylbenzimidazole => N1-(5-Phospho-alpha-D-ribosyl)-5,6-dimethylbenzimidazole. Reaction R04148. No gene is listed for this step.
Step 7: N1-(5-Phospho-alpha-D-ribosyl)-5,6-dimethylbenzimidazole => alpha-Ribazole. N1-(5-Phospho-alpha-D-ribosyl)-5,6-dimethylbenzimidazole + H2O <=> alpha-Ribazole + Orthophosphate (R04594, EC 3.1.3.73). Catalysed by alpha-ribazole phosphatase: JNUCC6_17420.
Step 8: Adenosine-GDP-cobinamide + alpha-Ribazole => Cobamide coenzyme. Cobamide coenzyme + GMP <=> Adenosine-GDP-cobinamide + alpha-Ribazole (R05223, EC 2.7.8.26). Catalysed by adenosylcobinamide-GDP ribazoletransferase: cobS (JNUCC6_17415).

Reaction sequence 14 (genes listed for only part of it)
Step 1: Chorismate <=> Isochorismate (R01717, EC 5.4.4.2). Catalysed by menaquinone-specific isochorismate synthase: JNUCC6_10275.
Step 2: Isochorismate => 2-Succinyl-5-enolpyruvyl-6-hydroxy-3-cyclohexene-1-carboxylate. Isochorismate + 2-Oxoglutarate <=> 2-Succinyl-5-enolpyruvyl-6-hydroxy-3-cyclohexene-1-carboxylate + CO2 (R08165, EC 2.2.1.9). Catalysed by 2-succinyl-5-enolpyruvyl-6-hydroxy-3-cyclohexene-1-carboxylate synthase: menD (JNUCC6_10270).
Step 3: 2-Succinyl-5-enolpyruvyl-6-hydroxy-3-cyclohexene-1-carboxylate => (1R,6R)-6-Hydroxy-2-succinylcyclohexa-2,4-diene-1-carboxylate. 2-Succinyl-5-enolpyruvyl-6-hydroxy-3-cyclohexene-1-carboxylate <=> (1R,6R)-6-Hydroxy-2-succinylcyclohexa-2,4-diene-1-carboxylate + Pyruvate (R08166, EC 4.2.99.20). Catalysed by 2-succinyl-6-hydroxy-2,4-cyclohexadiene-1-carboxylate synthase: menH (JNUCC6_10265).
Step 4: (1R,6R)-6-Hydroxy-2-succinylcyclohexa-2,4-diene-1-carboxylate => 2-Succinylbenzoate. 2-Succinylbenzoate + H2O <=> (1R,6R)-6-Hydroxy-2-succinylcyclohexa-2,4-diene-1-carboxylate (R04031, EC 4.2.1.113). Catalysed by o-succinylbenzoate synthase: menC (JNUCC6_13045), menC (JNUCC6_22140).
Step 5: 2-Succinylbenzoate => 2-Succinylbenzoyl-CoA. ATP + 2-Succinylbenzoate + CoA <=> AMP + Diphosphate + 2-Succinylbenzoyl-CoA (R04030, EC 6.2.1.26). Catalysed by o-succinylbenzoate---CoA ligase: JNUCC6_10255.
Step 6: 2-Succinylbenzoyl-CoA => 1,4-Dihydroxy-2-naphthoyl-CoA. 2-Succinylbenzoyl-CoA <=> 1,4-Dihydroxy-2-naphthoyl-CoA + H2O (R07263, EC 4.1.3.36). Catalysed by naphthoate synthase: menB (JNUCC6_10260).
Step 7: 1,4-Dihydroxy-2-naphthoyl-CoA => 1,4-Dihydroxy-2-naphthoate. Reaction R07262. No gene is listed for this step.
Step 8: 1,4-Dihydroxy-2-naphthoate + all-trans-Polyprenyl diphosphate => Demethylmenaquinol. all-trans-Polyprenyl diphosphate + 1,4-Dihydroxy-2-naphthoate <=> Demethylmenaquinol + Diphosphate + CO2 (R10757, EC 2.5.1.74). Catalysed by 1,4-dihydroxy-2-naphthoate polyprenyltransferase: JNUCC6_13520.
Step 9: Demethylmenaquinol => Menaquinol. Demethylmenaquinol + S-Adenosyl-L-methionine <=> Menaquinol + S-Adenosyl-L-homocysteine (R09736, EC 2.1.1.163). Catalysed by demethylmenaquinone methyltransferase / 2-methoxy-6-polyprenyl-1,4-benzoquinol methylase: JNUCC6_21265.

Reaction sequence 15 (genes listed for only part of it)
Step 1: Malonyl-[acyl-carrier protein] => Malonyl-[acp] methyl ester. Reaction R09543. No gene is listed for this step.
Step 2: Malonyl-[acp] methyl ester => 3-Ketoglutaryl-[acp] methyl ester. Malonyl-[acp] methyl ester + Malonyl-[acyl-carrier protein] <=> 3-Ketoglutaryl-[acp] methyl ester + CO2 + Acyl-carrier protein (R10115, EC 2.3.1.179). Catalysed by 3-oxoacyl-[acyl-carrier-protein] synthase II: fabF (JNUCC6_18570).
Step 3: 3-Ketoglutaryl-[acp] methyl ester => 3-Hydroxyglutaryl-[acp] methyl ester. 3-Ketoglutaryl-[acp] methyl ester + NADPH + H+ <=> 3-Hydroxyglutaryl-[acp] methyl ester + NADP+ (R10116, EC 1.1.1.100). Catalysed by 3-oxoacyl-[acyl-carrier protein] reductase: JNUCC6_00070, JNUCC6_00815, fabG (JNUCC6_02700), JNUCC6_05730, JNUCC6_14835, JNUCC6_19195, fabG (JNUCC6_19795), JNUCC6_20280.
Step 4: 3-Hydroxyglutaryl-[acp] methyl ester => Enoylglutaryl-[acp] methyl ester. 3-Hydroxyglutaryl-[acp] methyl ester <=> Enoylglutaryl-[acp] methyl ester + H2O (R10117, EC 4.2.1.59). Catalysed by 3-hydroxyacyl-[acyl-carrier-protein] dehydratase: fabZ (JNUCC6_06890), fabZ (JNUCC6_17695).
Step 5: Enoylglutaryl-[acp] methyl ester => Glutaryl-[acp] methyl ester. Enoylglutaryl-[acp] methyl ester + NADPH + H+ <=> Glutaryl-[acp] methyl ester + NADP+ (R10118, EC 1.3.1.10). Catalysed by enoyl-[acyl-carrier protein] reductase I: fabI (JNUCC6_21090).
Step 6: Glutaryl-[acp] methyl ester => 3-Ketopimeloyl-[acp] methyl ester. Glutaryl-[acp] methyl ester + Malonyl-[acyl-carrier protein] <=> 3-Ketopimeloyl-[acp] methyl ester + CO2 + Acyl-carrier protein (R10119, EC 2.3.1.179). Catalysed by 3-oxoacyl-[acyl-carrier-protein] synthase II: fabF.
Step 7: 3-Ketopimeloyl-[acp] methyl ester => 3-Hydroxypimeloyl-[acp] methyl ester. 3-Ketopimeloyl-[acp] methyl ester + NADPH + H+ <=> 3-Hydroxypimeloyl-[acp] methyl ester + NADP+ (R10120, EC 1.1.1.100). Catalysed by 3-oxoacyl-[acyl-carrier protein] reductase: JNUCC6_00070, JNUCC6_00815, fabG, JNUCC6_05730, JNUCC6_14835, JNUCC6_19195, JNUCC6_20280.
Step 8: 3-Hydroxypimeloyl-[acp] methyl ester => Enoylpimeloyl-[acp] methyl ester. 3-Hydroxypimeloyl-[acp] methyl ester <=> Enoylpimeloyl-[acp] methyl ester + H2O (R10121, EC 4.2.1.59). Catalysed by 3-hydroxyacyl-[acyl-carrier-protein] dehydratase: fabZ.
Step 9: Enoylpimeloyl-[acp] methyl ester => Pimeloyl-[acyl-carrier protein] methyl ester. Enoylpimeloyl-[acp] methyl ester + NADPH + H+ <=> Pimeloyl-[acyl-carrier protein] methyl ester + NADP+ (R10122, EC 1.3.1.10). Catalysed by enoyl-[acyl-carrier protein] reductase I: fabI.
Step 10: Pimeloyl-[acyl-carrier protein] methyl ester => Pimeloyl-[acyl-carrier protein]. Reaction R09725. No gene is listed for this step.

Reaction sequence 16 (genes listed for only part of it)
Step 1: Uroporphyrinogen III => Precorrin 2. Reaction R03194 (cobA), as in step 1 of reaction sequence 11.
Step 2: Precorrin 2 => Precorrin 3A. S-Adenosyl-L-methionine + Precorrin 2 <=> S-Adenosyl-L-homocysteine + Precorrin 3A + H+ (R03948, EC 2.1.1.130). Catalysed by precorrin-2/cobalt-factor-2 C20-methyltransferase: cobI.
Step 3: Precorrin 3A => Precorrin 3B. Reaction R05217. No gene is listed for this step.
Step 4: Precorrin 3B => Precorrin 4. S-Adenosyl-L-methionine + Precorrin 3B <=> S-Adenosyl-L-homocysteine + Precorrin 4 (R05180, EC 2.1.1.131). Catalysed by precorrin-3B C17-methyltransferase / cobalt-factor III methyltransferase: JNUCC6_15715.
Step 5: Precorrin 4 => Precorrin 5. S-Adenosyl-L-methionine + Precorrin 4 <=> S-Adenosyl-L-homocysteine + Precorrin 5 (R05181, EC 2.1.1.133). Catalysed by precorrin-4/cobalt-precorrin-4 C11-methyltransferase: cobM.
Step 6: Precorrin 5 => Precorrin 6X. Reaction R05219. No gene is listed for this step.
Step 7: Precorrin 6X => Precorrin 6Y. Precorrin 6Y + NADP+ <=> Precorrin 6X + NADPH + H+ (R05150, EC 1.3.1.54). Catalysed by precorrin-6A/cobalt-precorrin-6A reductase: cobK.
Step 8: Precorrin 6Y => Precorrin 8X. 2 S-Adenosyl-L-methionine + Precorrin 6Y <=> 2 S-Adenosyl-L-homocysteine + Precorrin 8X + CO2 (R05149, EC 2.1.1.132). Catalysed by precorrin-6B C5,15-methyltransferase / cobalt-precorrin-6B C5,C15-methyltransferase: cbiE.
Step 9: Precorrin 8X <=> Hydrogenobyrinate (R05177, EC 5.4.99.61). Catalysed by precorrin-8X/cobalt-precorrin-8 methylmutase: JNUCC6_02615.
Step 10: Hydrogenobyrinate => Hydrogenobyrinate a,c diamide. Hydrogenobyrinate + 2 L-Glutamine + 2 ATP + 2 H2O <=> Hydrogenobyrinate a,c diamide + 2 Orthophosphate + 2 L-Glutamate + 2 ADP (R05224, EC 6.3.5.9). Catalysed by cobyrinic acid a,c-diamide synthase: JNUCC6_02645.
Step 11: Hydrogenobyrinate a,c diamide => Cob(II)yrinate a,c diamide. Reaction R05227. No gene is listed for this step.

Reaction sequence 17
Step 1: L-Glutamine => Carbamoyl phosphate. 2 ATP + L-Glutamine + HCO3- + H2O <=> 2 ADP + Orthophosphate + L-Glutamate + Carbamoyl phosphate (R00575, EC 6.3.5.5). Catalysed by carbamoyl-phosphate synthase large subunit: carB (JNUCC6_19640); carbamoyl-phosphate synthase small subunit: carA (JNUCC6_19635).
Step 2: Carbamoyl phosphate => N-Carbamoyl-L-aspartate. Carbamoyl phosphate + L-Aspartate <=> Orthophosphate + N-Carbamoyl-L-aspartate (R01397, EC 2.1.3.2). Catalysed by aspartate carbamoyltransferase catalytic subunit: JNUCC6_19625.
Step 3: N-Carbamoyl-L-aspartate => (S)-Dihydroorotate. (S)-Dihydroorotate + H2O <=> N-Carbamoyl-L-aspartate (R01993, EC 3.5.2.3). Catalysed by dihydroorotase: JNUCC6_19630.
Step 4: (S)-Dihydroorotate => Orotate. (S)-Dihydroorotate + NAD+ <=> Orotate + H+ + NADH (R01869, EC 1.3.1.14). Catalysed by dihydroorotate dehydrogenase electron transfer subunit: JNUCC6_19645; dihydroorotate dehydrogenase (NAD+) catalytic subunit: JNUCC6_19650.
Step 5: Orotate + 5-Phospho-alpha-D-ribose 1-diphosphate => Orotidine 5'-phosphate. Orotidine 5'-phosphate + Diphosphate <=> Orotate + 5-Phospho-alpha-D-ribose 1-diphosphate (R01870, EC 2.4.2.10). Catalysed by orotate phosphoribosyltransferase: JNUCC6_19660.
Step 6: Orotidine 5'-phosphate => UMP. Orotidine 5'-phosphate <=> UMP + CO2 (R00965, EC 4.1.1.23). Catalysed by orotidine-5'-phosphate decarboxylase: pyrF (JNUCC6_19655).

Reaction sequence 18 (genes listed for only part of it)
Step 1: L-Tryptophan => L-Formylkynurenine. L-Tryptophan + Oxygen <=> L-Formylkynurenine (R00678, EC 1.13.11.11). Catalysed by tryptophan 2,3-dioxygenase: kynA (JNUCC6_01315).
Step 2: L-Formylkynurenine => L-Kynurenine. L-Formylkynurenine + H2O <=> Formate + L-Kynurenine (R01959, EC 3.5.1.9). Catalysed by arylformamidase: kynB (JNUCC6_01310).
Step 3: L-Kynurenine => 3-Hydroxy-L-kynurenine. Reaction R01960. No gene is listed for this step.
Step 4: 3-Hydroxy-L-kynurenine => 3-Hydroxyanthranilate. 3-Hydroxy-L-kynurenine + H2O <=> 3-Hydroxyanthranilate + L-Alanine (R02668, EC 3.7.1.3). Catalysed by kynureninase: kynU (JNUCC6_01320).
Step 5: 3-Hydroxyanthranilate => 2-Amino-3-carboxymuconate semialdehyde. Reaction R02665. No gene is listed for this step.
Step 6: 2-Amino-3-carboxymuconate semialdehyde => Quinolinate. Quinolinate + H2O <=> 2-Amino-3-carboxymuconate semialdehyde (R04293). Non-enzymatic.
Step 7: Quinolinate => Nicotinate D-ribonucleotide. Reaction R03348 (nadC), as in step 3 of reaction sequence 5.
Step 8: Nicotinate D-ribonucleotide => Deamino-NAD+. Reaction R03005 (JNUCC6_08485), as in step 4 of reaction sequence 5.
Step 9: Deamino-NAD+ => NAD+. Reaction R00189 (nadE), as in step 5 of reaction sequence 5.

Further reactions
Adenylyl-[sulfur-carrier protein] => Thiocarboxy-[sulfur-carrier protein]. [Enzyme]-S-sulfanylcysteine + Adenylyl-[sulfur-carrier protein] + Reduced acceptor <=> AMP + Thiocarboxy-[sulfur-carrier protein] + [Enzyme]-cysteine + Acceptor (R07461, EC 2.8.1.4). Catalysed by tRNA uracil 4-sulfurtransferase: thiI (JNUCC6_09790).
4-Amino-2-methyl-5-(phosphooxymethyl)pyrimidine => 4-Amino-5-hydroxymethyl-2-methylpyrimidine diphosphate. ATP + 4-Amino-2-methyl-5-(phosphooxymethyl)pyrimidine <=> ADP + 4-Amino-5-hydroxymethyl-2-methylpyrimidine diphosphate (R04509, EC 2.7.4.7). Catalysed by hydroxymethylpyrimidine/phosphomethylpyrimidine kinase: thiD (JNUCC6_10200), thiD (JNUCC6_13505).
4-Amino-5-hydroxymethyl-2-methylpyrimidine diphosphate + 2-(2-Carboxy-4-methylthiazol-5-yl)ethyl phosphate => Thiamin monophosphate. 4-Amino-5-hydroxymethyl-2-methylpyrimidine diphosphate + 2-(2-Carboxy-4-methylthiazol-5-yl)ethyl phosphate <=> Thiamin monophosphate + Diphosphate + CO2 (R10712, EC 2.5.1.3). Catalysed by thiamine-phosphate pyrophosphorylase: JNUCC6_13510.
2-Methoxy-6-all-trans-polyprenyl-1,4-benzoquinol => 5-Methoxy-2-methyl-3-(all-trans-polyprenyl)benzene-1,4-diol. S-Adenosyl-L-methionine + 2-Methoxy-6-all-trans-polyprenyl-1,4-benzoquinol <=> S-Adenosyl-L-homocysteine + 5-Methoxy-2-methyl-3-(all-trans-polyprenyl)benzene-1,4-diol (R09737, EC 2.1.1.201). Catalysed by demethylmenaquinone methyltransferase / 2-methoxy-6-polyprenyl-1,4-benzoquinol methylase: JNUCC6_21265.
Glycine => Iminoglycine. Glycine + Oxygen <=> Iminoglycine + Hydrogen peroxide (R07463, EC 1.4.3.19). Catalysed by glycine oxidase: JNUCC6_04350.
Thiamin monophosphate => Thiamine. Thiamin monophosphate + H2O <=> Thiamine + Orthophosphate (R02135, EC 3.1.3.1). Catalysed by alkaline phosphatase: JNUCC6_05965.
Thiamine => Thiamin diphosphate. ATP + Thiamine <=> AMP + Thiamin diphosphate (R00619, EC 2.7.6.2). Catalysed by thiamine pyrophosphokinase: JNUCC6_19740.
Dethiobiotin => Biotin. Dethiobiotin + Sulfur donor + 2 S-Adenosyl-L-methionine + 2 e- + 2 H+ <=> Biotin + 2 L-Methionine + 2 5'-Deoxyadenosine (R01078, EC 2.8.1.6). Catalysed by biotin synthase: bioB (JNUCC6_16170).
3-Aminopropanal => beta-Alanine. 3-Aminopropanal + NAD+ + H2O <=> beta-Alanine + NADH + H+ (R00904, EC 1.2.1.3). Catalysed by aldehyde dehydrogenase (NAD+): JNUCC6_00820, JNUCC6_01965, JNUCC6_12420, JNUCC6_18895, JNUCC6_20805.
[Lipoyl-carrier protein E2]-N6-octanoyl-L-lysine => Enzyme N6-(dihydrolipoyl)lysine. [Lipoyl-carrier protein E2]-N6-octanoyl-L-lysine + [Fe-S] cluster scaffold protein carrying a [4Fe-4S]2+ cluster + 2 S-Adenosyl-L-methionine + 2 Reduced [2Fe-2S] ferredoxin + 8 H+ <=> Enzyme N6-(dihydrolipoyl)lysine + [Fe-S] cluster scaffold protein + 2 Hydrogen sulfide + 4 Fe2+ + 2 L-Methionine + 2 5'-Deoxyadenosine + 2 Oxidized [2Fe-2S] ferredoxin (R12423, EC 2.8.1.8). Catalysed by lipoyl synthase: lipA.
D-Ribose 5-phosphate + D-Glyceraldehyde 3-phosphate + L-Glutamine => Pyridoxal phosphate. D-Ribose 5-phosphate + D-Glyceraldehyde 3-phosphate + L-Glutamine <=> Pyridoxal phosphate + L-Glutamate + 3 H2O + Orthophosphate (R10089, EC 4.3.3.6). Catalysed by pyridoxal 5'-phosphate synthase pdxS subunit: pdxS (JNUCC6_14510); pyridoxal 5'-phosphate synthase pdxT subunit: pdxT (JNUCC6_14505).
4-Amino-4-deoxychorismate => 4-Aminobenzoate. 4-Amino-4-deoxychorismate <=> 4-Aminobenzoate + Pyruvate (R05553, EC 4.1.3.38). Catalysed by 4-amino-4-deoxychorismate lyase: pabC (JNUCC6_14155).
Phylloquinone => Phylloquinol. Phylloquinone + NADH + H+ <=> Phylloquinol + NAD+ (R03816, EC 1.6.5.2). Catalysed by NAD(P)H dehydrogenase (quinone): JNUCC6_02065.
Heme => Heme O. Heme + H2O + trans,trans-Farnesyl diphosphate <=> Heme O + Diphosphate (R07411, EC 2.5.1.141). Catalysed by heme o synthase: JNUCC6_06810, JNUCC6_19310.
Heme O => Heme A. Heme O + H2O + 2 Acceptor <=> Heme A + 2 Reduced acceptor (R07412, EC 1.17.99.9). Catalysed by heme a synthase: JNUCC6_19305.
GTP => 7,8-Dihydroneopterin 3'-triphosphate. GTP + H2O <=> 7,8-Dihydroneopterin 3'-triphosphate + Formate (R00424, EC 3.5.4.16). Catalysed by GTP cyclohydrolase IA: folE.
4-Methyl-5-(2-phosphooxyethyl)thiazole + 4-Amino-5-hydroxymethyl-2-methylpyrimidine diphosphate => Thiamin monophosphate. 4-Amino-5-hydroxymethyl-2-methylpyrimidine diphosphate + 4-Methyl-5-(2-phosphooxyethyl)thiazole <=> Diphosphate + Thiamin monophosphate (R03223, EC 2.5.1.3). Catalysed by thiamine-phosphate pyrophosphorylase: JNUCC6_13510.
Menaquinone => Menaquinol. Menaquinone + H+ + NADH <=> Menaquinol + NAD+ (R02964, EC 1.6.5.2). Catalysed by NAD(P)H dehydrogenase (quinone): JNUCC6_02065.
NAD+ => NADP+. ATP + NAD+ <=> ADP + NADP+ (R00104, EC 2.7.1.23). Catalysed by NAD+ kinase: JNUCC6_18660.
Dihydrofolate <=> Folate. Dihydrofolate + NAD+ <=> Folate + NADH + H+ (R02235, EC 1.5.1.3). Catalysed by dihydrofolate reductase: JNUCC6_00270.
Folate => Tetrahydrofolate. Tetrahydrofolate + 2 NAD+ <=> Folate + 2 NADH + 2 H+ (R00937, EC 1.5.1.3). Catalysed by dihydrofolate reductase: JNUCC6_00270.
Tetrahydrofolate <=> THF-L-glutamate. ATP + Tetrahydrofolate + L-Glutamate <=> ADP + Orthophosphate + THF-L-glutamate (R00942, EC 6.3.2.17). Catalysed by dihydrofolate synthase / folylpolyglutamate synthase: JNUCC6_08965, JNUCC6_08970.
Folate => Tetrahydrofolate. Tetrahydrofolate + 2 NADP+ <=> Folate + 2 NADPH + 2 H+ (R00940, EC 1.5.1.3). Catalysed by dihydrofolate reductase: JNUCC6_00270.
Dihydrofolate <=> Folate. Dihydrofolate + NADP+ <=> Folate + NADPH + H+ (R02236, EC 1.5.1.3). Catalysed by dihydrofolate reductase: JNUCC6_00270.
Thiamine => 5-(2-Hydroxyethyl)-4-methylthiazole + 4-Amino-5-hydroxymethyl-2-methylpyrimidine. Thiamine + H2O <=> 4-Amino-5-hydroxymethyl-2-methylpyrimidine + 5-(2-Hydroxyethyl)-4-methylthiazole + H+ (R02133, EC 3.5.99.2). Catalysed by thiaminase (transcriptional activator TenA): tenA (JNUCC6_13495).
4-Amino-5-hydroxymethyl-2-methylpyrimidine => 4-Amino-2-methyl-5-(phosphooxymethyl)pyrimidine. ATP + 4-Amino-5-hydroxymethyl-2-methylpyrimidine <=> ADP + 4-Amino-2-methyl-5-(phosphooxymethyl)pyrimidine (R03471, EC 2.7.1.49). Catalysed by hydroxymethylpyrimidine/phosphomethylpyrimidine kinase: thiD.
5-(2-Hydroxyethyl)-4-methylthiazole => 4-Methyl-5-(2-phosphooxyethyl)thiazole. ATP + 5-(2-Hydroxyethyl)-4-methylthiazole <=> ADP + 4-Methyl-5-(2-phosphooxyethyl)thiazole (R04448, EC 2.7.1.50). Catalysed by hydroxyethylthiazole kinase: thiM (JNUCC6_13500).
Enzyme N6-(dihydrolipoyl)lysine <=> Enzyme N6-(lipoyl)lysine. Enzyme N6-(dihydrolipoyl)lysine + NAD+ <=> Enzyme N6-(lipoyl)lysine + NADH + H+ (R07618, EC 1.8.1.4). Catalysed by dihydrolipoyl dehydrogenase: lpdA (JNUCC6_03405), lpdA (JNUCC6_07320), lpdA (JNUCC6_19190).
Pyridoxal <=> Pyridoxal phosphate. ATP + Pyridoxal <=> ADP + Pyridoxal phosphate (R00174, EC 2.7.1.35). Catalysed by pyridoxine kinase: thiD (JNUCC6_17265).
L-Methionine => S-Adenosyl-L-methionine. Orthophosphate + Diphosphate + S-Adenosyl-L-methionine <=> ATP + L-Methionine + H2O (R00177, EC 2.5.1.6). Catalysed by S-adenosylmethionine synthetase: JNUCC6_04580, JNUCC6_10150.
Nicotinate => Nicotinate D-ribonucleotide. Nicotinate D-ribonucleotide + Diphosphate + ADP + Orthophosphate <=> Nicotinate + 5-Phospho-alpha-D-ribose 1-diphosphate + ATP + H2O + H+ (R01724, EC 6.3.4.21). Catalysed by nicotinate phosphoribosyltransferase: JNUCC6_12310.
Cob(I)alamin => Cobamide coenzyme. ATP + Cob(I)alamin <=> Triphosphate + Cobamide coenzyme (R01492, EC 2.5.1.17). Catalysed by cob(I)alamin adenosyltransferase: JNUCC6_17430; cob(I)alamin adenosyltransferase: JNUCC6_02665.
Pyridoxine <=> Pyridoxine phosphate. ATP + Pyridoxine <=> ADP + Pyridoxine phosphate (R01909, EC 2.7.1.35). Catalysed by pyridoxine kinase: thiD.
L-Cysteine => [Enzyme]-S-sulfanylcysteine. [Enzyme]-cysteine + L-Cysteine <=> [Enzyme]-S-sulfanylcysteine + L-Alanine (R07460, EC 2.8.1.7). Catalysed by cysteine desulfurase: JNUCC6_06545, JNUCC6_08605, JNUCC6_09795.
Octanoic acid => [Lipoyl-carrier protein E2]-N6-octanoyl-L-lysine. ATP + Octanoic acid + Lipoyl-carrier protein E2 <=> [Lipoyl-carrier protein E2]-N6-octanoyl-L-lysine + AMP + Diphosphate (R12429, EC 6.3.1.20). Catalysed by lipoate---protein ligase: JNUCC6_11200.
7,8-Dihydrobiopterin => Tetrahydrobiopterin. Tetrahydrobiopterin + NADP+ <=> 7,8-Dihydrobiopterin + NADPH + H+ (R11765, EC 1.5.1.3). Catalysed by dihydrofolate reductase: JNUCC6_00270.
THF-polyglutamate <=> THF-polyglutamate. ATP + THF-polyglutamate(n) + L-Glutamate <=> ADP + Orthophosphate + THF-polyglutamate(n+1) (R04241, EC 6.3.2.17). Catalysed by dihydrofolate synthase / folylpolyglutamate synthase: JNUCC6_08965, JNUCC6_08970.

This pathway is Biosynthesis of cofactors - Viridibacillus arvi.
KEGG pathway vij01240

Modules complete in this genome
Riboflavin biosynthesis, plants and bacteria, GTP => riboflavin/FMN/FAD (M00125)
Tetrahydrofolate biosynthesis, GTP => THF (M00126)
Adenine ribonucleotide biosynthesis, IMP => ADP,ATP (M00049)
Pyrimidine ribonucleotide biosynthesis, UMP => UDP/UTP,CDP/CTP (M00052)
C1-unit interconversion, prokaryotes (M00140)
NAD biosynthesis, aspartate => quinolinate => NAD (M00115)
Pantothenate biosynthesis, valine/L-aspartate => pantothenate (M00119)
Coenzyme A biosynthesis, pantothenate => CoA (M00120)
Lipoic acid biosynthesis, animals and bacteria, octanoyl-ACP => dihydrolipoyl-H => dihydrolipoyl-E2 (M00883)
Heme biosynthesis, bacteria, glutamyl-tRNA => coproporphyrin III => heme (M00926)
Pyridoxal phosphate biosynthesis, R5P + glyceraldehyde-3P + glutamine => pyridoxal-P (M00916)
